One subsystem of Stanieria-Cyanosphaera (paromita98/RECONSTRUCTION-OF-GENOME-SCALE-METABOLIC-MODEL), a genome-scale metabolic model of Stanieria cyanosphaera: 80 reactions and 4 genes.

- H2O + NADP + 2,5-Dioxopentanoate <=> 2 H+ + 2-Oxoglutarate + NADPH in the cytosol. 2,5-dioxopentanoate:NADP+ 5-oxidoreductase (EC 1.2.1.26), encoded by NC_019748_1_2866264_2867790.
- NAD + Ethanol <=> H+ + NADH + Acetaldehyde in the cytosol. Ethanol:NAD+ oxidoreductase (EC 1.1.1.1), encoded by NC_019748_1_3754520_3757081 or NC_019748_1_3991164_3990058.
- H2O + NAD + Acetaldehyde => 2 H+ + NADH + Acetate in the cytosol. Acetaldehyde:NAD+ oxidoreductase (EC 1.2.1.3, 1.1.1.70), encoded by NC_019748_1_2866264_2867790.
- 2 H+ + NADH + beta-Alanine <=> H2O + NAD + 3-Aminopropanal in the cytosol. 3-aminopropanal:NAD+ oxidoreductase (EC 1.2.1.3, 1.1.1.70), encoded by NC_019748_1_2866264_2867790.
- NAD + Glycerol <=> H+ + NADH + D-Glyceraldehyde in the cytosol. Glycerol:NAD+ oxidoreductase (EC 1.1.1.1), encoded by NC_019748_1_3754520_3757081 or NC_019748_1_3991164_3990058 or NC_019748_1_95174_94347.
- H2O + NAD + D-Glyceraldehyde => 2 H+ + NADH + Glycerate in the cytosol. D-Glyceraldehyde:NAD+ oxidoreductase (EC 1.2.1.3, 1.1.1.70), encoded by NC_019748_1_2866264_2867790.
- ATP + CoA + Butyrate => PPi + H+ + AMP + Butyryl-CoA in the cytosol. Butanoate:CoA ligase (AMP-forming) (EC 6.2.1.3), no gene assigned.
- H+ + NADPH + (2E)-Hexadecenoyl-CoA => NADP + Palmitoyl-CoA in the cytosol. hexadecanoyl-CoA:NADP+ trans-2-oxidoreductase (EC 1.3.1.38), no gene assigned.
- ATP + CoA + Palmitate => PPi + H+ + AMP + Palmitoyl-CoA in the cytosol. Palmitate:CoA ligase (AMP-forming) (EC 6.2.1.3), no gene assigned.
- H2O + NADP + 4-Aminobutanal => 2 H+ + NADPH + GABA in the cytosol. 4-Aminobutyraldehyde:NAD+ oxidoreductase (EC 1.2.1.3, 1.1.1.70), encoded by NC_019748_1_2866264_2867790.
- NAD + Retinol <=> H+ + NADH + Retinal in the cytosol. Retinol:NAD+ oxidoreductase (EC 1.1.1.1), encoded by NC_019748_1_3754520_3757081 or NC_019748_1_3991164_3990058.
- H+ + NADH + Propanal <=> NAD + Optal in the cytosol. Propane-1,3-diol:NAD+ 1-oxidoreductase (EC 1.1.1.1), encoded by NC_019748_1_3754520_3757081 or NC_019748_1_3991164_3990058.
- H2O + NAD + 4-Aminobutanal => 2 H+ + NADH + GABA in the cytosol. 4-aminobutanal:NAD+ 1-oxidoreductase (EC 1.2.1.3, 1.1.1.70), encoded by NC_019748_1_2866264_2867790.
- NAD + 2-phenylethanol <=> H+ + NADH + alpha-Tolualdehyde in the cytosol. Phenylethylalcohol:NAD+ oxidoreductase (EC 1.1.1.1), encoded by NC_019748_1_3754520_3757081 or NC_019748_1_3991164_3990058.
- H2O + NAD + Indoleacetaldehyde <=> 2 H+ + NADH + Indoleacetate in the cytosol. Indole-3-acetaldehyde:NAD+ oxidoreductase (EC 1.2.1.3, 1.1.1.70), encoded by NC_019748_1_2866264_2867790.
- H2O + NAD + 2-Propyn-1-al <=> 2 H+ + NADH + Propynoate in the cytosol. 2-Propyn-1-al:NAD+ oxidoreductase (EC 1.2.1.3, 1.1.1.70), encoded by NC_019748_1_2866264_2867790.
- 2 H2O + NAD + Glucurone => 3 H+ + NADH + D-Glucarate in the cytosol. D-Glucuronolactone:NAD+ oxidoreductase (EC 1.2.1.3, 1.1.1.70), encoded by NC_019748_1_2866264_2867790.
- H2O + NAD + 4-Trimethylammoniobutanal <=> 2 H+ + NADH + gamma-butyrobetaine in the cytosol. 4-Trimethylammoniobutanal:NAD+ 1-oxidoreductase (EC 1.2.1.47), encoded by NC_019748_1_2866264_2867790.
- H2O + NAD + Protocatechuatealdehyde <=> 2 H+ + NADH + Homoprotocatechuate in the cytosol. 3,4-Dihydroxyphenylacetaldehyde:NAD+ oxidoreductase (EC 1.2.1.3, 1.1.1.70), encoded by NC_019748_1_2866264_2867790.
- H+ + NADPH + (2E)-Octenoyl-CoA => NADP + Octanoyl-CoA in the cytosol. trans-Oct-2-enoyl-CoA reductase (EC 1.3.1.38), no gene assigned.
- H+ + NADPH + (2E)-Dodecenoyl-CoA => NADP + Lauroyl-CoA in the cytosol. trans-Dodec-2-enoyl-CoA reductase (EC 1.3.1.38), no gene assigned.
- H2O + NAD + 3-Oxo-2-methylpropanoate <=> 2 H+ + NADH + Methylmalonate in the cytosol. (S)-Methylmalonate semialdehyde:NAD+ oxidoreductase (EC 1.2.1.3, 1.1.1.70), encoded by NC_019748_1_2866264_2867790.
- H+ + NADPH + (2E)-Tetradecenoyl-CoA => NADP + Myristoyl-CoA in the cytosol. trans-Tetradec-2-enoyl-CoA reductase (EC 1.3.1.38), no gene assigned.
- H2O + NAD + Imidazole acetaldehyde <=> 2 H+ + NADH + 4-Imidazoleacetate in the cytosol. Imidazole acetaldehyde:NAD+ oxidoreductase (EC 1.2.1.3, 1.1.1.70), encoded by NC_019748_1_2866264_2867790.
- NAD + Tyrosol <=> H+ + NADH + 4-Hydroxyphenylacetaldehyde in the cytosol. 4-Hydroxyphenylethanol:NAD+ oxidoreductase (EC 1.1.1.1), encoded by NC_019748_1_3754520_3757081 or NC_019748_1_3991164_3990058.
- H+ + NADPH + (2E)-Decenoyl-CoA => NADP + Decanoyl-CoA in the cytosol. trans-Dec-2-enoyl-CoA reductase (EC 1.3.1.38), no gene assigned.
- NAD + 5beta-Cholestane-3alpha,7alpha,26-triol <=> H+ + NADH + 3alpha,7alpha-Dihydroxy-5beta-cholestan-26-al in the cytosol. rxn03282 (EC 1.1.1.1), encoded by NC_019748_1_3754520_3757081 or NC_019748_1_3991164_3990058.
- H2O + NAD + 3alpha,7alpha-Dihydroxy-5beta-cholestan-26-al <=> 2 H+ + NADH + 3alpha,7alpha-Dihydroxy-5beta-cholestanate in the cytosol. 3alpha,7alpha-Dihydroxy-5beta-cholestan-26-al:NAD+ oxidoreductase (EC 1.2.1.3, 1.1.1.70), encoded by NC_019748_1_2866264_2867790.
- NAD + 3,4-Dihydroxyphenylethyleneglycol <=> H+ + NADH + 3,4-Dihydroxymandelaldehyde in the cytosol. 3,4-Dihydroxyphenylethyleneglycol:NAD+ oxidoreductase (EC 1.1.1.1), encoded by NC_019748_1_3754520_3757081 or NC_019748_1_3991164_3990058.
- H2O + NAD + 3,4-Dihydroxymandelaldehyde <=> 2 H+ + NADH + Dihydroxymandelic acid in the cytosol. 3,4-Dihydroxymandelaldehyde:NAD+ oxidoreductase (EC 1.2.1.3, 1.1.1.70), encoded by NC_019748_1_2866264_2867790.
- H2O + NAD + 3-Methoxy-4-hydroxyphenylglycolaldehyde <=> 2 H+ + NADH + Vanillylmandelic acid in the cytosol. 3-Methoxy-4-hydroxyphenylglycolaldehyde:NAD+ oxidoreductase (EC 1.2.1.3, 1.1.1.70), encoded by NC_019748_1_2866264_2867790.
- H2O + NAD + 5-Hydroxyindoleacetaldehyde <=> 2 H+ + NADH + 5-Hydroxyindoleacetate in the cytosol. 5-Hydroxyindoleacetaldehyde:NAD+ oxidoreductase (EC 1.2.1.3, 1.1.1.70), encoded by NC_019748_1_2866264_2867790.
- H2O + NAD + N4-Acetylaminobutanal <=> 2 H+ + NADH + 4-Acetamidobutanoate in the cytosol. N4-Acetylaminobutanal:NAD+ oxidoreductase (EC 1.2.1.3, 1.1.1.70), encoded by NC_019748_1_2866264_2867790.
- H2O + NAD + 2-Chloroethanal <=> 2 H+ + NADH + Chloroacetic acid in the cytosol. Chloroacetaldehyde:NAD+ oxidoreductase (EC 1.2.1.3, 1.1.1.70), encoded by NC_019748_1_2866264_2867790.
- NAD + Isoamyl alcohol <=> H+ + NADH + 3-Methylbutanal in the cytosol. 3-Methylbutanol:NAD(P) oxidoreductase (EC 1.1.1.1), encoded by NC_019748_1_3754520_3757081 or NC_019748_1_3991164_3990058.
- H2O + NAD + Perillaldehyde <=> 2 H+ + NADH + Perillic acid in the cytosol. Aldehyde:NAD+ oxidoreductase (EC 1.2.1.3, 1.1.1.70), encoded by NC_019748_1_2866264_2867790.
- NAD + 1-Naphthalenemethanol <=> H+ + NADH + 1-Naphthaldehyde in the cytosol. 1-hydroxymethylnaphthalene:NAD+ oxidoreductase (EC 1.1.1.1), encoded by NC_019748_1_3754520_3757081 or NC_019748_1_3991164_3990058.
- NAD + (2-Naphthyl)methanol <=> H+ + NADH + 2-Naphthaldehyde in the cytosol. (2-naphthyl)methanol:NAD+ oxidoreductase (EC 1.1.1.1), encoded by NC_019748_1_3754520_3757081 or NC_019748_1_3991164_3990058.
- H+ + NADPH + (2E)-Hexenoyl-CoA => NADP + Hexanoyl-CoA in the cytosol. trans-Hex-2-enoyl-CoA reductase (EC 1.3.1.38), no gene assigned.
- H+ + NADH + Chloral hydrate => H2O + NAD + Trichloroethanol in the cytosol. Trichloroethanol:NAD+ oxidoreductase (EC 1.1.1.1), encoded by NC_019748_1_3754520_3757081 or NC_019748_1_3991164_3990058.
- ATP + CoA + fa1 => PPi + AMP + fa1coa in the cytosol. FACOAL140(ISO) (EC 6.2.1.3), no gene assigned.
- ATP + CoA + fa4 => PPi + AMP + fa4coa in the cytosol. FACOAL150(anteiso) (EC 6.2.1.3), no gene assigned.
- ATP + CoA + fa3 => PPi + AMP + fa3coa in the cytosol. FACOAL150(ISO) (EC 6.2.1.3), no gene assigned.
- ATP + CoA + fa6 => PPi + AMP + fa6coa in the cytosol. FACOAL160(ISO) (EC 6.2.1.3), no gene assigned.
- ATP + CoA + fa12 => PPi + AMP + fa12coa in the cytosol. FACOAL170(anteiso) (EC 6.2.1.3), no gene assigned.
- ATP + CoA + fa11 => PPi + AMP + fa11coa in the cytosol. FACOAL170(ISO) (EC 6.2.1.3), no gene assigned.
- ATP + CoA + Myristic acid => PPi + H+ + AMP + Myristoyl-CoA in the cytosol. acyl-coenzyme A ligase (EC 6.2.1.3), no gene assigned.
- NADPH + (2E)-Octadecenoyl-CoA => NADP + strcoa in the cytosol. rxn07575 (EC 1.3.1.38), no gene assigned.
- ATP [cytosol] + CoA [cytosol] + H+ [extracellular space] + Decanoate [extracellular space] => PPi [cytosol] + 2 H+ [cytosol] + AMP [cytosol] + Decanoyl-CoA [cytosol]. fatty-acid-CoA ligase (decanoate transport via vectoral Co-A coupling) (EC 6.2.1.3), no gene assigned.
- ATP [cytosol] + CoA [cytosol] + H+ [extracellular space] + ddca [extracellular space] => PPi [cytosol] + 2 H+ [cytosol] + AMP [cytosol] + Lauroyl-CoA [cytosol]. fatty-acid-CoA ligase (dodecanoate transport via vectoral Co-A coupling) (EC 6.2.1.3), no gene assigned.
- ATP [cytosol] + CoA [cytosol] + H+ [extracellular space] + Myristic acid [extracellular space] => PPi [cytosol] + 2 H+ [cytosol] + AMP [cytosol] + Myristoyl-CoA [cytosol]. fatty-acid-CoA ligase (tetradecanoate transport via vectoral Co-A coupling) (EC 6.2.1.3), no gene assigned.
- ATP [cytosol] + CoA [cytosol] + H+ [extracellular space] + tetradecenoate [extracellular space] => PPi [cytosol] + H+ [cytosol] + AMP [cytosol] + Tetradecenoyl-CoA [cytosol]. fatty-acid-CoA ligase (tetradecenoate transport via vectoral Co-A coupling) (EC 6.2.1.3), no gene assigned.
- ATP [cytosol] + CoA [cytosol] + H+ [extracellular space] + Palmitate [extracellular space] => PPi [cytosol] + 2 H+ [cytosol] + AMP [cytosol] + Palmitoyl-CoA [cytosol]. fatty-acid-CoA ligase (hexadecanoate transport via vectoral Co-A coupling) (EC 6.2.1.3), no gene assigned.
- ATP [cytosol] + CoA [cytosol] + H+ [extracellular space] + hexadecenoate [extracellular space] => PPi [cytosol] + H+ [cytosol] + AMP [cytosol] + Hexadecenoyl-CoA [cytosol]. fatty-acid-CoA ligase (hexadecenoate transport via vectoral Co-A coupling) (EC 6.2.1.3), no gene assigned.
- ATP [cytosol] + CoA [cytosol] + H+ [extracellular space] + ocdca [extracellular space] => PPi [cytosol] + 2 H+ [cytosol] + AMP [cytosol] + strcoa [cytosol]. fatty-acid-CoA ligase (octadecanoate transport via vectoral Co-A coupling) (EC 6.2.1.3), no gene assigned.
- ATP [cytosol] + CoA [cytosol] + H+ [extracellular space] + octadecenoate [extracellular space] => PPi [cytosol] + H+ [cytosol] + AMP [cytosol] + Octadecenoyl-CoA [cytosol]. fatty-acid-CoA ligase (octadecenoate transport via vectoral Co-A coupling) (EC 6.2.1.3), no gene assigned.
- ATP [cytosol] + CoA [cytosol] + H+ [extracellular space] + Hexanoate [extracellular space] => PPi [cytosol] + 2 H+ [cytosol] + AMP [cytosol] + Hexanoyl-CoA [cytosol]. fatty-acid-CoA ligase (hexanoate transport via vectoral Co-A coupling) (EC 6.2.1.3), no gene assigned.
- ATP [cytosol] + CoA [cytosol] + H+ [extracellular space] + octanoate [extracellular space] => PPi [cytosol] + 2 H+ [cytosol] + AMP [cytosol] + Octanoyl-CoA [cytosol]. fatty-acid-CoA ligase (octanoate transport via vectoral Co-A coupling) (EC 6.2.1.3), no gene assigned.
- ATP + CoA + octadecynoate => PPi + AMP + Octadecynoyl-CoA in the cytosol. fatty-acid--CoA ligase (octadecynoate) (EC 6.2.1.3), no gene assigned.
- ATP + CoA + ocdca => PPi + H+ + AMP + strcoa in the cytosol. acyl-coenzyme A ligase (EC 6.2.1.3), no gene assigned.
- ATP + CoA + ddca => PPi + H+ + AMP + Lauroyl-CoA in the cytosol. acyl-coenzyme A ligase (EC 6.2.1.3), no gene assigned.
- ATP + CoA + Decanoate => PPi + H+ + AMP + Decanoyl-CoA in the cytosol. fatty-acid--CoA ligase (decanoate), peroxisomal (EC 6.2.1.3), no gene assigned.
- H2O + NAD + octanal <=> 2 H+ + NADH + octanoate in the cytosol. 1-octanal dehydrogenase (NAD+) (EC 1.2.1.3, 1.1.1.70), encoded by NC_019748_1_2866264_2867790.
- ATP + CoA + octanoate => PPi + H+ + AMP + Octanoyl-CoA in the cytosol. octanoyl-CoA ligase (EC 6.2.1.3), no gene assigned.
- H2O + NAD + 1-Octanal <=> 2 H+ + NADH + octanoate in the cytosol. fatty aldehyde dehydrogenase (EC 1.2.1.3, 1.1.1.70), encoded by NC_019748_1_2866264_2867790.
- ATP + CoA + Fatty acid (Iso-C16:1) <=> PPi + H+ + AMP + Iso-C16:1 CoA in the cytosol. fatty-acid--CoA ligase (Iso-C16:1) (EC 6.2.1.3), no gene assigned.
- ATP + CoA + Fatty acid (Anteiso-C17:1) <=> PPi + H+ + AMP + Anteiso-C17:1 CoA in the cytosol. fatty-acid--CoA ligase (anteiso-C17:1) (EC 6.2.1.3), no gene assigned.
- ATP + CoA + Fatty acid (Iso-C17:1) <=> PPi + H+ + AMP + Iso-C17:1 CoA in the cytosol. fatty-acid--CoA ligase (Iso-C17:1) (EC 6.2.1.3), no gene assigned.
- ATP + CoA + fa1 => PPi + AMP + Iso-C14:0 CoA in the cytosol. fatty-acid--CoA ligase (Iso-C14:0) (EC 6.2.1.3), no gene assigned.
- ATP + CoA + fa4 => PPi + AMP + Anteiso-C15:0 CoA in the cytosol. fatty-acid--CoA ligase (anteiso-C15:0) (EC 6.2.1.3), no gene assigned.
- ATP + CoA + fa3 => PPi + AMP + Iso-C15:0 CoA in the cytosol. fatty-acid--CoA ligase (Iso-C15:0) (EC 6.2.1.3), no gene assigned.
- ATP + CoA + fa6 => PPi + AMP + Iso-C16:0 CoA in the cytosol. fatty-acid--CoA ligase (Iso-C16:0) (EC 6.2.1.3), no gene assigned.
- ATP + CoA + fa11 => PPi + AMP + Iso-C17:0 CoA in the cytosol. fatty-acid--CoA ligase (Iso-C17:0) (EC 6.2.1.3), no gene assigned.
- H+ + NADH + Aldophosphamide <=> NAD + Alcophosphamide in the cytosol. alcophosphamide:NAD+ oxidoreductase (EC 1.1.1.1), encoded by NC_019748_1_3754520_3757081 or NC_019748_1_3991164_3990058.
- NAD + 2-Phenyl-1,3-propanediol monocarbamate <=> H+ + NADH + 3-Carbamoyl-2-phenylpropionaldehyde in the cytosol. 2-phenyl-1,3-propanediol monocarbamate:NAD+ oxidoreductase (EC 1.1.1.1), encoded by NC_019748_1_3754520_3757081 or NC_019748_1_3991164_3990058.
- NAD + 4-Hydroxy-5-phenyltetrahydro-1,3-oxazin-2-one <=> H+ + NADH + 5-Phenyl-1,3-oxazinane-2,4-dione in the cytosol. 4-hydroxy-5-phenyltetrahydro-1,3-oxazin-2-one:NAD+ oxidoreductase (EC 1.1.1.1), encoded by NC_019748_1_3754520_3757081 or NC_019748_1_3991164_3990058.
- ATP + CoA + Oleate => PPi + H+ + AMP + cis-octadec-9-enoyl-coa in the cytosol. acyl coa transferase (c18:1(c9)) (EC 6.2.1.3), no gene assigned.
- NAD + trans-3-Chloro-2-propene-1-ol <=> H+ + NADH + 3-Chloroallyl aldehyde in the cytosol. trans-3-Chloro-2-propene-1-ol:NAD+ oxidoreductase (EC 1.1.1.1), encoded by NC_019748_1_3754520_3757081 or NC_019748_1_3991164_3990058.
- NAD + cis-3-Chloro-2-propene-1-ol <=> H+ + NADH + cis-3-Chloroallyl aldehyde in the cytosol. cis-3-Chloro-2-propene-1-ol:NAD+ oxidoreductase (EC 1.1.1.1), encoded by NC_019748_1_3754520_3757081 or NC_019748_1_3991164_3990058.
- H2O + NAD + 3-Butyn-1-al <=> 2 H+ + NADH + 3-Butynoate in the cytosol. 3-Butyn-1-al:NAD+ oxidoreductase (EC 1.2.1.3, 1.1.1.70), encoded by NC_019748_1_2866264_2867790.

Subsystem: phytol degradation